Gut microbiome atlas model msp_0910: Reactions with no subsystem (part 1 of 2)
Organism: Bifidobacterium catenulatum (metagenomic species pangenome msp_0910)
427 reactions.

reaction | equation | compartment | EC | gene rule | PMID
Raffinose:raffinose alpha-D-galactosyltransferase | 2 Melitose <=> Sucrose + 1F-alpha-D-Galactosylraffinose | cytosol | 2.4.1.166 | - | -
CoA:NAD+ oxidoreductase | NADH + H+ + CoA-disulfide => NAD + 2 CoA | cytosol | 1.8.1.14 | - | -
Triphosphate phosphohydrolase | Phosphate + PPi => H2O + Triphosphate | cytosol | 3.6.1.25, 3.6.1.1 | - | -
ATP:polyphosphate phosphotransferase | ADP + H+ + Triphosphate => ATP + PPi | cytosol | 2.7.4.1 | - | -
adenylate kinase (Inorganic triphosphate) | AMP + H+ + Triphosphate <=> ADP + PPi | cytosol | 2.7.4.3 | - | -
ATP:D-fructose 6-phosphotransferase | ATP + D-Fructose => ADP + D-fructose-6-phosphate | cytosol | 2.7.1.1, 2.7.1.4 | - | -
CTP:D-fructose-6-phosphate 1-phosphotransferase | CTP + D-fructose-6-phosphate => CDP + D-fructose-1,6-bisphosphate | cytosol | 2.7.1.11 | - | -
CTP:pyruvate O2-phosphotransferase | Phosphoenolpyruvate + CDP => Pyruvate + CTP | cytosol | 2.7.1.40 | - | -
Cystathionine L-homocysteine-lyase (deaminating) | H2O + Cystathionine <=> NH3 + Pyruvate + Homocysteine | cytosol | 4.4.1.8 | - | -
pyruvate:[dihydrolipoyllysine-residue | Pyruvate + H+ + Lipoamide => CO2 + S-Acetyldihydrolipoamide | cytosol | 1.2.4.1 | - | -
2-Acetolactate pyruvate-lyase (carboxylating) | TPP + ALCTT <=> Pyruvate + 2-Hydroxyethyl-ThPP | cytosol | 2.2.1.6 | - | -
Phosphoenolpyruvate:protein-L-histidine N-pros-phosphotransferase | Pyruvate + H+ + Protein N-pros-phosphohistidine => Phosphoenolpyruvate + Protein histidine | cytosol | 2.7.3.9 | - | -
UTP:pyruvate O2-phosphotransferase | UDP + Phosphoenolpyruvate => Pyruvate + UTP | cytosol | 2.7.1.40 | - | -
rxn90004 | Pyruvate + dCTP <=> Phosphoenolpyruvate + dCDP | cytosol | 2.7.1.40 | - | -
ITP:pyruvate O2-phosphotransferase | Phosphoenolpyruvate + IDP => Pyruvate + ITP | cytosol | 2.7.1.40 | - | -
rxn90005 | Pyruvate + TTP <=> Phosphoenolpyruvate + dTDP | cytosol | 2.7.1.40 | - | -
ITP:D-fructose-6-phosphate 1-phosphotransferase | ITP + D-fructose-6-phosphate => IDP + D-fructose-1,6-bisphosphate | cytosol | 2.7.1.11 | - | -
adentylate kinase (ITP) | AMP + ITP <=> ADP + IDP | cytosol | 2.7.4.3 | - | -
ITP:Sedoheptulose 7-phosphate 1-phosphotransferase | ITP + Sedoheptulose7-phosphate => IDP + Sedoheptulose 1,7-bisphosphate | cytosol | 2.7.1.11 | - | -
UTP:D-fructose-6-phosphate 1-phosphotransferase | UTP + D-fructose-6-phosphate => UDP + D-fructose-1,6-bisphosphate | cytosol | 2.7.1.11 | - | -
UTP:Sedoheptulose 7-phosphate 1-phosphotransferase | UTP + Sedoheptulose7-phosphate => UDP + Sedoheptulose 1,7-bisphosphate | cytosol | 2.7.1.11 | - | -
UDP-N-acetylglucosamine diphosphorylase | UTP + N-Acetyl-D-glucosamine1-phosphate <=> PPi + UDP-N-acetyl-D-galactosamine | cytosol | 2.7.7.23 | - | -
UDP-N-acetyl-D-galactosamine pyrophosphohydrolase (periplasm) | H2O + UDP-N-acetyl-D-galactosamine => UMP + N-Acetyl-D-galactosamine 1-phosphate | cytosol | 3.6.1.45 | - | -
UDPMurAc(oyl-L-Ala-D-gamma-Glu-L-Lys-D-Ala-D-Ala):undecaprenyl- | Undecaprenylphosphate + UDP-N-acetylmuramoyl-L-alanyl-D-glutamyl-L-lysyl-D-alanyl-D-alanine <=> UMP + N-acetylmuramoyl-L-alanyl-D-glutamyl-L-lysyl-D-alanyl-D-alanine-diphosphoundecaprenol | cytosol | 2.7.8.13 | - | -
UDP-N-acetylglucosamine-N-acetylmuramyl-(pentapeptide)pyrophosphoryl-undecaprenol N-acetylglucosamine transferase | UDP-N-acetylglucosamine + N-acetylmuramoyl-L-alanyl-D-glutamyl-L-lysyl-D-alanyl-D-alanine-diphosphoundecaprenol <=> UDP + Undecaprenyl-diphospho-N-acetylmuramoyl-(N-acetylglucosamine)-L-alanyl-D-glutamyl-L-lysyl-D-alanyl-D-alanine | cytosol | 2.4.1.227 | - | -
Undecaprenyl-diphospho-N-acetylmuramoyl-(N-acetylglucosamine)- | ATP + NH3 + Undecaprenyl-diphospho-N-acetylmuramoyl-(N-acetylglucosamine)-L-alanyl-D-glutamyl-L-lysyl-D-alanyl-D-alanine => ADP + Phosphate + H+ + Undecaprenyl-diphospho-N-acetylmuramoyl-(N-acetylglucosamine)-L-alanyl-D-glutaminyl-L-lysyl-D-alanyl-D-alanine | cytosol | 6.3.1.2 | - | -
Biomass_Bacteria | 54.613 H2O + 59.98 ATP + 0.001787 NAD + 4.5e-05 NADH + 0.000335 NADPH + 0.000112 NADP + 0.000168 CoA + 0.01128 NH3 + 0.000223 FAD + 0.000223 Pyridoxal phosphate + 0.000223 S-Adenosyl-L-methionine + 0.000279 Acetyl-CoA + 0.2557 L-Glutamate + 0.000223 Heme + 0.003008 Mn2+ + 0.5953 Glycine + 0.003008 Zn2+ + 0.4991 L-Alanine + 0.2091 GTP + 0.3334 L-Lysine + 0.2342 L-Aspartate + 0.000223 GSH + 0.00376 Sulfate + 0.2874 L-Arginine + 0.1298 CTP + 0.2557 L-Glutamine + 0.2097 L-Serine + 0.000223 TPP + 0.003008 Cu2+ + 0.1493 L-Methionine + 0.1401 UTP + 0.004512 Ca2+ + 0.05523 L-Tryptophan + 0.18 L-Phenylalanine + 0.134 L-Tyrosine + 3.1e-05 Malonyl-CoA + 9.8e-05 Succinyl-CoA + 0.08899 L-Cysteine + 0.000223 Tetrahydrofolate + 0.004512 Cl- + 0.4378 L-Leucine + 0.02481 dATP + 0.03327 Putrescine + 0.0921 L-Histidine + 0.000223 5-10-Methylenetetrahydrofolate + 0.2148 L-Proline + 0.2342 L-Asparagine + 0.003008 Co2+ + 0.4119 L-Valine + 0.2465 L-Threonine + 0.000223 10-Formyltetrahydrofolate + 0.000223 Chorismate + 0.000223 Riboflavin + 0.02561 dGTP + 0.007519 Mg + 0.006744 Spermidine + 0.2823 L-Isoleucine + 0.000223 5-Methyltetrahydrofolate + 0.02561 dCTP + 0.02481 TTP + 0.000223 Siroheme + 5.5e-05 Bactoprenyl diphosphate + 0.006767 Fe2+ + 0.006767 fe3 + 0.001345 two linked disacharide tripeptide murein units (uncrosslinked, middle of chain) + 0.000605 two disacharide linked murein units, tripeptide crosslinked tetrapeptide (A2pm->D-ala) (middle of chain) + 0.005381 two linked disacharide tetrapeptide murein units (uncrosslinked, middle of chain) + 0.005448 two disacharide linked murein units, tetrapeptide corsslinked tetrapeptide (A2pm->D-ala) (middle of chain) + 0.000673 three disacharide linked murein units (tetrapeptide crosslinked tetrapeptide (A2pm->D-ala) & tetrapeptide corsslinked tetrapeptide (A2pm->D-ala)) (middle of chain) => 59.81 ADP + 58.8062 Phosphate + 0.7498 PPi + 59.81 H+ + Biomass | cytosol | - | - | -
(S)-2-Aceto-2-hydroxybutanoate pyruvate-lyase (carboxylating) | 2-Oxobutyrate + 2-Hydroxyethyl-ThPP => TPP + 2-Aceto-2-hydroxybutanoate | cytosol | 2.2.1.6 | - | -
D-xylulose-5-phosphate:thiamin diphosphate | TPP + D-Xylulose5-phosphate <=> Glyceraldehyde3-phosphate + 2-(1,2-Dihydroxyethyl)-TPP | cytosol | 2.2.1.1, 2.2.1.3 | - | -
D-Sedoheptulose-7-phosphate:thiamin diphosphate | TPP + Sedoheptulose7-phosphate <=> ribose-5-phosphate + 2-(1,2-Dihydroxyethyl)-TPP | cytosol | 2.2.1.1 | - | -
L-Serine hydro-lyase (adding homocysteine) | L-Serine + Homocysteine => H2O + Cystathionine | cytosol | 4.2.1.22 | - | -
CTP:Sedoheptulose 7-phosphate 1-phosphotransferase | CTP + Sedoheptulose7-phosphate => CDP + Sedoheptulose 1,7-bisphosphate | cytosol | 2.7.1.11 | - | -
CDP-diacylglycerol synthetase (n-C12:0) | CTP + 1,2-didodecanoyl-sn-glycerol 3-phosphate <=> PPi + CDP-1,2-didodecanoylglycerol | cytosol | 2.7.7.41 | - | -
Phosphatidylglycerol synthase (n-C12:0) | Glycerol-3-phosphate + CDP-1,2-didodecanoylglycerol <=> CMP + Phosphatidylglycerophosphate didodecanoyl | cytosol | 2.7.8.5 | - | -
CDP-diacylglycerol synthetase (n-C14:0) | CTP + 1,2-ditetradecanoyl-sn-glycerol 3-phosphate <=> PPi + CDP-1,2-ditetradecanoylglycerol | cytosol | 2.7.7.41 | - | -
Phosphatidylglycerol synthase (n-C14:0) | Glycerol-3-phosphate + CDP-1,2-ditetradecanoylglycerol <=> CMP + Phosphatidylglycerophosphate ditetradecanoyl | cytosol | 2.7.8.5 | - | -
CDP-diacylglycerol synthetase (n-C14:1) | CTP + 1,2-ditetradec-7-enoyl-sn-glycerol 3-phosphate <=> PPi + CDP-1,2-ditetradec-7-enoylglycerol | cytosol | 2.7.7.41 | - | -
Phosphatidylglycerol synthase (n-C14:1) | Glycerol-3-phosphate + CDP-1,2-ditetradec-7-enoylglycerol <=> CMP + Phosphatidylglycerophosphate ditetradec-7-enoyl | cytosol | 2.7.8.5 | - | -
CDP-diacylglycerol synthetase (n-C16:0) | CTP + 1,2-dihexadecanoyl-sn-glycerol 3-phosphate <=> PPi + CDP-1,2-dihexadecanoylglycerol | cytosol | 2.7.7.41 | - | -
Phosphatidylglycerol synthase (n-C16:0) | Glycerol-3-phosphate + CDP-1,2-dihexadecanoylglycerol => CMP + Phosphatidylglycerophosphate dihexadecanoyl | cytosol | 2.7.8.5 | - | -
CDP-diacylglycerol synthetase (n-C16:1) | CTP + 1,2-dihexadec-9-enoyl-sn-glycerol 3-phosphate <=> PPi + CDP-1,2-dihexadec-9-enoylglycerol | cytosol | 2.7.7.41 | - | -
Phosphatidylglycerol synthase (n-C16:1) | Glycerol-3-phosphate + CDP-1,2-dihexadec-9-enoylglycerol <=> CMP + Phosphatidylglycerophosphate dihexadec-9-enoyl | cytosol | 2.7.8.5 | - | -
CDP-diacylglycerol synthetase (n-C18:0) | CTP + 1,2-dioctadecanoyl-sn-glycerol 3-phosphate <=> PPi + CDP-1,2-dioctadecanoylglycerol | cytosol | 2.7.7.41 | - | -
Phosphatidylglycerol synthase (n-C18:0) | Glycerol-3-phosphate + CDP-1,2-dioctadecanoylglycerol <=> CMP + Phosphatidylglycerophosphate dioctadecanoyl | cytosol | 2.7.8.5 | - | -
CDP-diacylglycerol synthetase (n-C18:1) | CTP + 1,2-dioctadec-11-enoyl-sn-glycerol 3-phosphate <=> PPi + CDP-1,2-dioctadec-11-enoylglycerol | cytosol | 2.7.7.41 | - | -
Phosphatidylglycerol synthase (n-C18:1) | Glycerol-3-phosphate + CDP-1,2-dioctadec-11-enoylglycerol <=> CMP + Phosphatidylglycerophosphate dioctadec-11-enoyl | cytosol | 2.7.8.5 | - | -
ribonucleoside-triphosphate reductase (CTP) (flavodoxin) | CTP + flavodoxin (reduced) <=> H2O + dCTP + flavodoxin (oxidized) | cytosol | - | - | -
flavodoxin reductase (NADPH) | NADPH + H+ + flavodoxin (oxidized) <=> NADP + flavodoxin (reduced) | cytosol | 1.18.1.2 | - | -
ribonucleoside-triphosphate reductase (ATP) (flavodoxin) | ATP + flavodoxin (reduced) <=> H2O + dATP + flavodoxin (oxidized) | cytosol | - | - | -
rxn90003 | H+ + dATP + 3-Phosphoglycerate <=> dADP + 1,3-Bisphospho-D-glycerate | cytosol | 2.7.2.3 | - | -
rxn90002 | H+ + 3-Phosphoglycerate + dGTP <=> 1,3-Bisphospho-D-glycerate + dGDP | cytosol | 2.7.2.3 | - | -
mevalonate kinase (ctp) | CTP + Mevalonic acid => CDP + 5-phosphomevalonate | cytosol | 2.7.1.36 | - | -
phosphopantothenate-cysteine ligase | CTP + L-Cysteine + 4-phosphopantothenate => Phosphate + H+ + CDP + (R)-4'-Phosphopantothenoyl-L-cysteine | cytosol | 6.3.2.5 | - | -
isoheptadecanoyl-phosphatidate cytidylyltransferase | CTP + 1,2-diisoheptadecanoyl-sn-glycerol 3-phosphate <=> PPi + CDP-1,2-diisoheptadecanoylglycerol | cytosol | 2.7.7.41 | - | -
isoheptadecanoyl-CDPdiacylglycerol:sn-glycerol-3-phosphate 3-phosphatidyltransferase | Glycerol-3-phosphate + CDP-1,2-diisoheptadecanoylglycerol => CMP + Diisoheptadecanoylphosphatidylglycerophosphate | cytosol | 2.7.8.5 | - | -
anteisoheptadecanoyl-phosphatidate cytidylyltransferase | CTP + 1,2-dianteisoheptadecanoyl-sn-glycerol 3-phosphate <=> PPi + CDP-1,2-dianteisoheptadecanoylglycerol | cytosol | 2.7.7.41 | - | -
anteisoheptadecanoyl-CDPdiacylglycerol:sn-glycerol-3-phosphate 3-phosphatidyltransferase | Glycerol-3-phosphate + CDP-1,2-dianteisoheptadecanoylglycerol => CMP + Dianteisoheptadecanoylphosphatidylglycerophosphate | cytosol | 2.7.8.5 | - | -
isotetradecanoyl-phosphatidate cytidylyltransferase | CTP + 1,2-diisotetradecanoyl-sn-glycerol 3-phosphate <=> PPi + CDP-1,2-diisotetradecanoylglycerol | cytosol | 2.7.7.41 | - | -
isotetradecanoyl-CDPdiacylglycerol:sn-glycerol-3-phosphate 3-phosphatidyltransferase | Glycerol-3-phosphate + CDP-1,2-diisotetradecanoylglycerol => CMP + Diisotetradecanoylphosphatidylglycerophosphate | cytosol | 2.7.8.5 | - | -
isopentadecanoyl-phosphatidate cytidylyltransferase | CTP + 1,2-diisopentadecanoyl-sn-glycerol 3-phosphate <=> PPi + CDP-1,2-diisopentadecanoylglycerol | cytosol | 2.7.7.41 | - | -
isopentadecanoyl-CDPdiacylglycerol:sn-glycerol-3-phosphate 3-phosphatidyltransferase | Glycerol-3-phosphate + CDP-1,2-diisopentadecanoylglycerol => CMP + Diisopentadecanoylphosphatidylglycerophosphate | cytosol | 2.7.8.5 | - | -
anteisopentadecanoyl-phosphatidate cytidylyltransferase | CTP + 1,2-dianteisopentadecanoyl-sn-glycerol 3-phosphate <=> PPi + CDP-1,2-dianteisopentadecanoylglycerol | cytosol | 2.7.7.41 | - | -
anteisopentadecanoyl-CDPdiacylglycerol:sn-glycerol-3-phosphate 3-phosphatidyltransferase | Glycerol-3-phosphate + CDP-1,2-dianteisopentadecanoylglycerol => CMP + Dianteisopentadecanoylphosphatidylglycerophosphate | cytosol | 2.7.8.5 | - | -
isohexadecanoyl-phosphatidate cytidylyltransferase | CTP + 1,2-diisohexadecanoyl-sn-glycerol 3-phosphate <=> PPi + CDP-1,2-diisohexadecanoylglycerol | cytosol | 2.7.7.41 | - | -
isohexadecanoyl-CDPdiacylglycerol:sn-glycerol-3-phosphate 3-phosphatidyltransferase | Glycerol-3-phosphate + CDP-1,2-diisohexadecanoylglycerol => CMP + Diisohexadecanoylphosphatidylglycerophosphate | cytosol | 2.7.8.5 | - | -
D-Glucose-6-phosphate ketol-isomerase | D-glucose-6-phosphate <=> D-fructose-6-phosphate | cytosol | 5.3.1.9 | - | -
D-Mannose-6-phosphate ketol-isomerase | D-mannose-6-phosphate <=> D-fructose-6-phosphate | cytosol | 5.3.1.8 | - | -
D-Fructose-2,6-bisphosphate 2-phosphohydrolase | H2O + D-Fructose 2,6-bisphosphate => Phosphate + H+ + D-fructose-6-phosphate | cytosol | 3.1.3.46 | - | -
trans-1,2-dihydrobenzene-1,2-diol:NADP+ oxidoreductase | NADP + trans-1,2-Dihydrobenzene-1,2-diol => NADPH + H+ + Catechol | cytosol | 1.3.1.20 | - | -
1L-myo-Inositol-1-phosphate lyase (isomerizing) | Inositol 1-phosphate <=> D-glucose-6-phosphate | cytosol | 5.5.1.4 | - | -
Glycerophosphodiester glycerophosphohydrolase | H2O + Glycerophosphodiester => Alcohol + Glycerol-3-phosphate | cytosol | 3.1.4.46 | - | -
thiol-containing-reductant:hydroperoxide oxidoreductase | H2O + Alcohol + R-S-S-R => 2 RSH + ROOH | cytosol | 1.11.1.15 | - | -
thiol-containing-reductant:hydroperoxide oxidoreductase | 2 RSH + ROOH <=> H2O + ROH + R-S-S-R | cytosol | 1.11.1.15 | - | -
G3POA_BS | Glycerol-3-phosphate + 0.1 Palmitoyl-CoA + 0.03 strcoa + 0.03 Myristoyl-CoA + 0.07 fa11coa + 0.17 fa12coa + 0.01 fa1coa + 0.2 fa3coa + 0.34 fa4coa + 0.05 fa6coa <=> CoA + 0.01 1ag3p_BS | cytosol | 2.3.1.15 | - | -
glycerol-3-phosphate O-acyltransferase | Glycerol-3-phosphate + 0.1 Palmitoyl-CoA + 0.03 strcoa + 0.03 Myristoyl-CoA + 0.07 Iso-C17:0 CoA + 0.17 Anteiso-C17:0 CoA + 0.01 Iso-C14:0 CoA + 0.2 Iso-C15:0 CoA + 0.34 Anteiso-C15:0 CoA + 0.05 Iso-C16:0 CoA <=> CoA + 0.01 1ag3p_BS | cytosol | 2.3.1.15 | - | -
glycerol-3-phosphate acyltransferase (C12:0) | Glycerol-3-phosphate + Dodecanoyl-ACP => ACP + 1-dodecanoyl-sn-glycerol 3-phosphate | cytosol | 2.3.1.15 | - | -
tetradecanoyl-ACP:[acyl-carrier-protein] transferase | CoA + Myristoyl-ACP <=> Myristoyl-CoA + ACP | cytosol | 2.3.1.1 | - | -
myristoyl-glycerol-3-phosphate O-acyltransferase | Glycerol-3-phosphate + Myristoyl-CoA => CoA + 1-tetradecanoyl-sn-glycerol 3-phosphate | cytosol | 2.3.1.15 | - | -
1-tetradecanoyl-sn-glycerol 3-phosphate O-acyltransferase (n-C14:0) | Myristoyl-ACP + 1-tetradecanoyl-sn-glycerol 3-phosphate => ACP + 1,2-ditetradecanoyl-sn-glycerol 3-phosphate | cytosol | 2.3.1.51 | - | -
1-tetradec-7-enoyl-sn-glycerol 3-phosphate O-acyltransferase (n-C14:1) | Tetradecenoyl-ACP + 1-tetradec-7-enoyl-sn-glycerol 3-phosphate <=> ACP + 1,2-ditetradec-7-enoyl-sn-glycerol 3-phosphate | cytosol | 2.3.1.51 | - | -
1-octadec-7-enoyl-sn-glycerol 3-phosphate O-acyltransferase (n-C18:1) | Octadecenoyl-ACP + 1-octadec-11-enoyl-sn-glycerol 3-phosphate <=> ACP + 1,2-dioctadec-11-enoyl-sn-glycerol 3-phosphate | cytosol | 2.3.1.51 | - | -
glycerol-3-phosphate acyltransferase (C14:1) | Glycerol-3-phosphate + Tetradecenoyl-ACP <=> ACP + 1-tetradec-7-enoyl-sn-glycerol 3-phosphate | cytosol | 2.3.1.15 | - | -
glycerol-3-phosphate acyltransferase (C18:1) | Glycerol-3-phosphate + Octadecenoyl-ACP <=> ACP + 1-octadec-11-enoyl-sn-glycerol 3-phosphate | cytosol | 2.3.1.15 | - | -
Lysophospholipase L1 (2-acylglycerophosphotidate, n-C18:1) (periplasm) | H2O + 1-octadec-11-enoyl-sn-glycerol 3-phosphate => H+ + Glycerol-3-phosphate + octadecenoate | cytosol | 3.1.1.5 | - | -
glycerol-3-phosphate acyltransferase (C14:0) | Glycerol-3-phosphate + Myristoyl-ACP => ACP + 1-tetradecanoyl-sn-glycerol 3-phosphate | cytosol | 2.3.1.15 | - | -
Lysophospholipase L1 (2-acylglycerophosphotidate, n-C14:0) (periplasm) | H2O + 1-tetradecanoyl-sn-glycerol 3-phosphate => H+ + Glycerol-3-phosphate + Myristic acid | cytosol | 3.1.1.5 | - | -
glycerol-3-phosphate acyltransferase (C16:0) | Glycerol-3-phosphate + Palmitoyl-ACP => ACP + 1-hexadecanoyl-sn-glycerol 3-phosphate | cytosol | 2.3.1.15 | - | -
1-hexadecanoyl-sn-glycerol 3-phosphate O-acyltransferase (n-C16:0) | Palmitoyl-ACP + 1-hexadecanoyl-sn-glycerol 3-phosphate => ACP + 1,2-dihexadecanoyl-sn-glycerol 3-phosphate | cytosol | 2.3.1.51 | - | -
Lysophospholipase L1 (2-acylglycerophosphotidate, n-C16:0) (periplasm) | H2O + 1-hexadecanoyl-sn-glycerol 3-phosphate => H+ + Glycerol-3-phosphate + Palmitate | cytosol | 3.1.1.5 | - | -
glycerol-3-phosphate acyltransferase (C16:1) | Glycerol-3-phosphate + Hexadecenoyl-ACP => ACP + 1-hexadec-9-enoyl-sn-glycerol 3-phosphate | cytosol | 2.3.1.15 | - | -
1-hexadec-7-enoyl-sn-glycerol 3-phosphate O-acyltransferase (n-C16:1) | Hexadecenoyl-ACP + 1-hexadec-9-enoyl-sn-glycerol 3-phosphate => ACP + 1,2-dihexadec-9-enoyl-sn-glycerol 3-phosphate | cytosol | 2.3.1.51 | - | -
Lysophospholipase L1 (2-acylglycerophosphotidate, n-C16:1) (periplasm) | H2O + 1-hexadec-9-enoyl-sn-glycerol 3-phosphate => H+ + Glycerol-3-phosphate + hexadecenoate | cytosol | 3.1.1.5 | - | -
glycerol-3-phosphate acyltransferase (C18:0) | Glycerol-3-phosphate + Octadecanoyl-ACP => ACP + 1-octadecanoyl-sn-glycerol 3-phosphate | cytosol | 2.3.1.15 | - | -
1-octadecanoyl-sn-glycerol 3-phosphate O-acyltransferase (n-C18:0) | Octadecanoyl-ACP + 1-octadecanoyl-sn-glycerol 3-phosphate => ACP + 1,2-dioctadecanoyl-sn-glycerol 3-phosphate | cytosol | 2.3.1.51 | - | -
Lysophospholipase L1 (2-acylglycerophosphotidate, n-C18:0) (periplasm) | H2O + 1-octadecanoyl-sn-glycerol 3-phosphate => H+ + Glycerol-3-phosphate + ocdca | cytosol | 3.1.1.5 | - | -
palmitoyl-glycerol-3-phosphate O-acyltransferase | Glycerol-3-phosphate + Palmitoyl-CoA => CoA + 1-hexadecanoyl-sn-glycerol 3-phosphate | cytosol | 2.3.1.15 | - | -
palmitoyl-1-acylglycerol-3-phosphate O-acyltransferase | Palmitoyl-CoA + 1-hexadecanoyl-sn-glycerol 3-phosphate => CoA + 1,2-dihexadecanoyl-sn-glycerol 3-phosphate | cytosol | 2.3.1.51 | - | -
isoheptadecanoyl-glycerol-3-phosphate O-acyltransferase | Glycerol-3-phosphate + fa11coa => CoA + 1-isoheptadecanoyl-sn-glycerol 3-phosphate | cytosol | 2.3.1.15 | - | -
isoheptadecanoyl-1-acylglycerol-3-phosphate O-acyltransferase | fa11coa + 1-isoheptadecanoyl-sn-glycerol 3-phosphate => CoA + 1,2-diisoheptadecanoyl-sn-glycerol 3-phosphate | cytosol | 2.3.1.51 | - | -
anteisoheptadecanoyl-glycerol-3-phosphate O-acyltransferase | Glycerol-3-phosphate + fa12coa => CoA + 1-anteisoheptadecanoyl-sn-glycerol 3-phosphate | cytosol | 2.3.1.15 | - | -
anteisoheptadecanoyl-1-acylglycerol-3-phosphate O-acyltransferase | fa12coa + 1-anteisoheptadecanoyl-sn-glycerol 3-phosphate => CoA + 1,2-dianteisoheptadecanoyl-sn-glycerol 3-phosphate | cytosol | 2.3.1.51 | - | -
isotetradecanoyl-glycerol-3-phosphate O-acyltransferase | Glycerol-3-phosphate + fa1coa => CoA + 1-isotetradecanoyl-sn-glycerol 3-phosphate | cytosol | 2.3.1.15 | - | -
isotetradecanoyl-1-acylglycerol-3-phosphate O-acyltransferase | fa1coa + 1-isotetradecanoyl-sn-glycerol 3-phosphate => CoA + 1,2-diisotetradecanoyl-sn-glycerol 3-phosphate | cytosol | 2.3.1.51 | - | -
isopentadecanoyl-glycerol-3-phosphate O-acyltransferase | Glycerol-3-phosphate + fa3coa => CoA + 1-isopentadecanoyl-sn-glycerol 3-phosphate | cytosol | 2.3.1.15 | - | -
isopentadecanoyl-1-acylglycerol-3-phosphate O-acyltransferase | fa3coa + 1-isopentadecanoyl-sn-glycerol 3-phosphate => CoA + 1,2-diisopentadecanoyl-sn-glycerol 3-phosphate | cytosol | 2.3.1.51 | - | -
anteisopentadecanoyl-glycerol-3-phosphate O-acyltransferase | Glycerol-3-phosphate + fa4coa => CoA + 1-anteisopentadecanoyl-sn-glycerol 3-phosphate | cytosol | 2.3.1.15 | - | -
anteisopentadecanoyl-1-acylglycerol-3-phosphate O-acyltransferase | fa4coa + 1-anteisopentadecanoyl-sn-glycerol 3-phosphate => CoA + 1,2-dianteisopentadecanoyl-sn-glycerol 3-phosphate | cytosol | 2.3.1.51 | - | -
isohexadecanoyl-glycerol-3-phosphate O-acyltransferase | Glycerol-3-phosphate + fa6coa => CoA + 1-isohexadecanoyl-sn-glycerol 3-phosphate | cytosol | 2.3.1.15 | - | -
isohexadecanoyl-1-acylglycerol-3-phosphate O-acyltransferase | fa6coa + 1-isohexadecanoyl-sn-glycerol 3-phosphate => CoA + 1,2-diisohexadecanoyl-sn-glycerol 3-phosphate | cytosol | 2.3.1.51 | - | -
fatty-acid-CoA ligase (octadecanoate transport via vectoral Co-A coupling) | ATP + CoA + H+ + ocdca => PPi + AMP + strcoa | cytosol | 6.2.1.3 | - | -
stearoyl-1-acylglycerol-3-phosphate O-acyltransferase | strcoa + 1-octadecanoyl-sn-glycerol 3-phosphate => CoA + 1,2-dioctadecanoyl-sn-glycerol 3-phosphate | cytosol | 2.3.1.51 | - | -
fatty-acid-CoA ligase (hexadecenoate transport via vectoral Co-A coupling) | ATP + CoA + H+ + hexadecenoate => PPi + AMP + Hexadecenoyl-CoA | cytosol | 6.2.1.3 | - | -
myristoyl-1-acylglycerol-3-phosphate O-acyltransferase | Myristoyl-CoA + 1-tetradecanoyl-sn-glycerol 3-phosphate => CoA + 1,2-ditetradecanoyl-sn-glycerol 3-phosphate | cytosol | 2.3.1.51 | - | -
fatty-acid-CoA ligase (octadecenoate transport via vectoral Co-A coupling) | ATP + CoA + H+ + octadecenoate => PPi + AMP + Octadecenoyl-CoA | cytosol | 6.2.1.3 | - | -
Lysophospholipase L1 (2-acylglycerophosphotidate, n-C14:1) (periplasm) | H2O + 1-tetradec-7-enoyl-sn-glycerol 3-phosphate => H+ + Glycerol-3-phosphate + tetradecenoate | cytosol | 3.1.1.5 | - | -
fatty-acid-CoA ligase (tetradecenoate transport via vectoral Co-A coupling) | ATP + CoA + H+ + tetradecenoate => PPi + AMP + Tetradecenoyl-CoA | cytosol | 6.2.1.3 | - | -
1-tetradecanoyl-sn-glycerol 3-phosphate O-acyltransferase (n-C12:0) | Dodecanoyl-ACP + 1-dodecanoyl-sn-glycerol 3-phosphate => ACP + 1,2-didodecanoyl-sn-glycerol 3-phosphate | cytosol | 2.3.1.51 | - | -
Lysophospholipase L1 (2-acylglycerophosphotidate, n-C12:0) (periplasm) | H2O + 1-dodecanoyl-sn-glycerol 3-phosphate => H+ + Glycerol-3-phosphate + ddca | cytosol | 3.1.1.5 | - | -
fatty-acid-CoA ligase (dodecanoate transport via vectoral Co-A coupling) | ATP + CoA + H+ + ddca => PPi + AMP + Lauroyl-CoA | cytosol | 6.2.1.3 | - | -
Glycerone phosphate phosphohydrolase (alkaline optimum) | H2O + Glycerone-phosphate => Phosphate + H+ + Glycerone | cytosol | 3.1.3.1 | - | -
Dethiobiotin:sulfur sulfurtransferase | 2 S + Dethiobiotin => BIOT + H2S | cytosol | 2.8.1.6 | - | -
Biotin:apo-[acetyl-CoA:carbondioxide ligase (ADP-forming)] ligase | ATP + H+ + BIOT + Apo-[acetyl-CoA carboxylase] => PPi + AMP + Holo-[acetyl-CoA carboxylase] | cytosol | 6.3.4.15 | - | -
sn-Glycero-3-phospho-1-inositol glycerophosphohydrolase | H2O + sn-glycero-3-Phospho-1-inositol => Glycerol-3-phosphate + L-Inositol | cytosol | 3.1.4.44, 3.1.4.46 | - | -
5-Methyltetrahyfrofolate:(acceptor) oxidoreductase | 5-10-Methylenetetrahydrofolate + FADH2 <=> FAD + 5-Methyltetrahydrofolate | cytosol | 1.5.1.20, 1.7.99.5 | - | -
S-(5-deoxy-D-ribos-5-yl)-L-homocysteine homocysteine-lyase | H2O + S-Ribosylhomocysteine => D-Ribose + Homocysteine | cytosol | 4.4.1.21 | - | -
N-D-ribosylpurine ribohydrolase | H2O + Nebularine <=> D-Ribose + Purine | cytosol | 3.2.2.1 | - | -
Acetyl-CoA:citrate CoA-transferase | Acetyl-CoA + Citrate <=> Acetate + (3S)-Citryl-CoA | cytosol | 2.8.3.10 | - | -
citrate hydro-lyase | Citrate <=> Isocitrate | cytosol | 4.2.1.3 | - | -
ATP:cellobiose 6-phosphotransferase | ATP + CELB => ADP + cellobiose 6-phoshate | cytosol | 2.7.1.85 | - | -
6-Phospho-beta-D-glucosyl-(1,4)-D-gluxose glucohydrolase | H2O + cellobiose 6-phoshate => D-Glucose + D-glucose-6-phosphate | cytosol | 3.2.1.86 | - | -
Amylomaltase (maltohexaose) | Maltose + Maltohexaose <=> D-Glucose + Maltoheptaose | cytosol | 2.4.1.25 | - | -
D-glucose O-acetyltransferase | Acetyl-CoA + D-Glucose => CoA + 6-Acetyl-D-glucose | cytosol | 2.3.1.79 | - | -
Glucokinase | ATP + D-Glucose => ADP + beta-D-Glucose 6-phosphate | cytosol | 2.7.1.2 | - | -
beta-glucosidase (methyl-alpha-D-glucoside) | H2O + alpha-Methyl-D-glucoside <=> D-Glucose + Methanol | cytosol | 3.2.1.21 | - | -
beta-glucosidase | H2O + beta-Methylglucoside <=> D-Glucose + Methanol | cytosol | 3.2.1.21 | - | -
Protein-L-glutamate-O4-methyl-ester acylhydrolase | H2O + Protein glutamate methyl ester <=> H+ + Methanol + Protein glutamate | cytosol | 3.1.1.61 | - | -
S-Adenosyl-L-methionine:protein-L-glutamate O-methyltransferase | S-Adenosyl-L-methionine + Protein glutamate => S-Adenosyl-homocysteine + Protein glutamate methyl ester | cytosol | 2.1.1.80 | - | -
uroporphyrinogen methyltransferase | 2 S-Adenosyl-L-methionine + UroporphyrinogenIII <=> 2 S-Adenosyl-homocysteine + 4 H+ + Sirohydrochlorin | cytosol | 2.1.1.107 | - | -
sirohydrochlorin ferrochelatase | Fe2+ + Sirohydrochlorin <=> 2 H+ + Siroheme | cytosol | - | - | -
Acetyl-CoA:maltose O-acetyltransferase | Acetyl-CoA + Maltose => CoA + Acetyl-maltose | cytosol | 2.3.1.79 | - | -
Lactose 6-phosphate galactohydrolase | H2O + Lactose-6-phosphate => Phosphate + H+ + LACT | cytosol | 3.2.1.23 | - | -
Lactose galactohydrolase | H2O + LACT => D-Glucose + Galactose | cytosol | 3.2.1.108, 3.2.1.23 | - | -
aldose-1-epimerase | beta D-Galactose <=> Galactose | cytosol | 5.1.3.3 | - | -
Dihydrolipoamide:NAD+ oxidoreductase | NAD + Dihydrolipoamide <=> NADH + H+ + Lipoamide | cytosol | 1.8.1.4 | - | -
Isomaltose 6-alpha-D-glucanohydrolase | H2O + Brachiose => 2 D-Glucose | cytosol | 3.2.1.10 | - | -
N-Acyl-O-acetylneuraminate O-acetylesterase | H2O + N-Acetyl-O-acetylneuraminate => Acetate + H+ + Neu5Ac | cytosol | 3.1.1.53 | - | -
Pyrimidine-5'-nucleotide phosphoribo(deoxyribo)hydrolase | H2O + Pyrimidine 5'-nucleotide => 3 H+ + ribose-5-phosphate + Pyrimidine | cytosol | 3.2.2.10 | - | -
Shikimate:NADP+ 5-oxidoreductase | NADPH + H+ + 5-Dehydroshikimate => NADP + Shikimate | cytosol | 1.1.1.25 | - | -
2-Acyl-sn-glycero-3-phosphocholine acylhydrolase | H2O + 3-Lysolecithin => Carboxylic acid + H+ + Glycerophosphocholine | cytosol | 3.1.1.5 | - | -
(R)-10-Hydroxystearate 10-hydro-lyase | H2O + Oleate => (R)-10-Hydroxystearate | cytosol | 4.2.1.53 | - | -
D-O-Phosphoserine phosphohydrolase | H2O + D-O-Phosphoserine => Phosphate + H+ + D-Serine | cytosol | 3.1.3.3 | - | -
dTDPglucose 4-epimerase | dTDPglucose <=> dTDP-galactose | cytosol | 5.1.3.2 | - | -
2-Acetolactate methylmutase | 2-Oxo-3-hydroxyisovalerate => ALCTT | cytosol | 5.4.99.3, 1.1.1.86 | - | -
3'-Ribonucleotide phosphohydrolase | H2O + 3'-Ribonucleotide => Phosphate + H+ + Ribonucleoside | cytosol | 3.1.3.6 | - | -
(2R,3S)-2,3-dimethylmalate hydro-lyase (dimethylmaleate-forming) | (2R,3S)-2,3-Dimethylmalate <=> H2O + Dimethylmaleic acid | cytosol | 4.2.1.85 | - | -
4-Hydroxy-L-glutamate:2-oxoglutarate aminotransferase | 2-Oxoglutarate + 4-Hydroxy-L-glutamate <=> L-Glutamate + 4-Hydroxy-2-oxoglutarate | cytosol | 2.6.1.23, 2.6.1.1 | - | -
10-Formyltetrahydrofolate:L-glutamate ligase (ADP-forming) | ATP + L-Glutamate + 10-Formyltetrahydrofolate => ADP + Phosphate + H+ + 10-Formyl-THF-L-glutamate | cytosol | 6.3.2.12, 6.3.2.17 | - | -
10-Formyltetrahydrofolyl L-glutamate:L-glutamate gamma-ligase | ATP + L-Glutamate + 10-Formyl-THF-L-glutamate => ADP + Phosphate + H+ + 10-Formyl-THF-polyglutamate | cytosol | 6.3.2.17 | - | -
Nucleoside-2',3'-cyclic-phosphate 3'-nucleotidohydrolase | H2O + 2',3'-Cyclic nucleotide => Nucleoside 3'-phosphate | cytosol | 3.1.4.16 | - | -
Galactosylglycerol galactohydrolase | H2O + Galactosylglycerol => Glycerol + Galactose | cytosol | 3.2.1.23 | - | -
(S,S)-Butane-2,3-diol:NAD+ oxidoreductase | NAD + (S,S)-2,3-Butanediol <=> NADH + H+ + (S)-Acetoin | cytosol | 1.1.1.76 | - | -
Digalactosylceramide galactohydrolase | H2O + Digalactosylceramide => Galactose + Cerebroside | cytosol | 3.2.1.22 | - | -
L-Glutaminyl-peptide gamma-gluramyltransferase (cyclizing) | H+ + L-Glutaminyl-peptide => NH3 + 5-Oxoprolyl-peptide | cytosol | 2.3.2.5 | - | -
N-Acetylmuramoyl-Ala amidohydrolase | H2O + N-Acetylmuramoyl-Ala <=> L-Alanine + N-Acetyl-D-muramoate | cytosol | 3.5.1.28 | - | -
N-Acetylmuramoyl-Ala amidohydrolase | H2O + N-Acetylmuramoyl-Ala <=> L-Alanine + N-Acetylmuramate | cytosol | 3.5.1.28 | - | -
4-Methylumbelliferyl-acetate acylhydrolase | H2O + 4-Methylumbelliferyl acetate => Acetate + H+ + Hymecromone | cytosol | 3.1.1.56 | - | -
O-Succinylbenzoyl-CoA 1,4-dihydroxy-2-naphthoate-lyase | Succinylbenzoyl-CoA => CoA + 1-4-Dihydroxy-2-naphthoate | cytosol | 4.1.3.36 | - | -
Trihexosylceramide N-acetylhexosaminohydrolase | H2O + Globoside => N-Acetyl-D-chondrosamine + Trihexosylceramide | cytosol | 3.2.1.52 | - | -
3-Phospho-D-erythronate hydro-lyase | 3-Phospho-D-erythronate <=> H2O + Phosphoenol-4-deoxy-3-tetrulosonate | cytosol | 4.2.1.11 | - | -
(S)-4-Amino-5-oxopentanoate:NADP+ 5-oxidoreductase | NADP + Phosphate + L-Glutamate1-semialdehyde <=> NADPH + L-Glutamyl 1-phosphate | cytosol | 1.2.1.41 | - | -
Androstan-3alpha,17beta-diol:NAD+ oxidoreductase | NADH + H+ + Androstanolone => NAD + Androstan-3alpha,17beta-diol | cytosol | 1.1.1.53 | - | -
Glycodeoxycholate amidohydrolase | H2O + Glycodeoxycholate <=> Glycine + Deoxycholate | cytosol | 3.5.1.24 | - | -
Chenodeoxyglycocholoyl-CoA:glycine N-choloyltransferase | Glycine + Chenodeoxyglycocholoyl-CoA => CoA + H+ + Chenodeoxyglycocholate | cytosol | 2.3.1.65 | - | -
aminopeptidase (pro-gly) | H2O + L-Prolinylglycine <=> Glycine + L-Proline | cytosol | 3.4.11.2 | - | -
thiazole phosphate synthesis (xylulose 5-phosphate), yeast-specific | Glycine + H+ + L-Cysteine + D-Xylulose5-phosphate + O-Acetyl-L-homoserine => 3 H2O + CO2 + NH3 + Pyruvate + Acetate + GABA + 4-Methyl-5--2-phosphoethyl-thiazole | cytosol | - | - | -
Taurodeoxycholate amidohydrolase | H2O + Taurodeoxycholate <=> Taurine + Deoxycholate | cytosol | 3.5.1.24 | - | -
1-(1-Alkenyl)-sn-glycero-3-phosphocholine acylhydrolase | H2O + 1-Alkenylglycerophosphocholine => H+ + Glycerophosphocholine + Alkenate | cytosol | 3.1.1.5 | - | -
ATP:L-methione S-adenosyltransferase | H2O + ATP + Selenomethionine <=> Phosphate + PPi + Se-Adenosylselenomethionine | cytosol | 2.5.1.6 | - | -
dTDP-6-deoxy-L-mannose:NADP+ 4-oxidoreductase | NADPH + H+ + GDP-4-oxo-L-rhamnose => NADP + GDP-L-rhamnose | cytosol | 1.1.1.133 | - | -
rxn03282 | NAD + 5beta-Cholestane-3alpha,7alpha,26-triol <=> NADH + H+ + 3alpha,7alpha-Dihydroxy-5beta-cholestan-26-al | cytosol | 1.1.1.1 | - | -
L-Serine hydro-lyase (adding homocysteine) | H2O + Selenocystathionine => L-Serine + Selenohomocysteine | cytosol | 4.2.1.22 | - | -
Bilirubin beta-diglucuronide glucuronosohydrolase | 2 H2O + 4 H+ + Bilirubin-bisglucuronoside => 2 Glucuronate + D-Urobilinogen | cytosol | 3.2.1.31 | - | -
Bilirubin beta-diglucuronide glucuronosohydrolase | 2 H2O + 6 H+ + Bilirubin-bisglucuronoside + Donor <=> 2 Glucuronate + D-Urobilinogen + Oxidized donor | cytosol | 1.-.-.-, 3.2.1.31 | - | -
Undecaprenyl-diphospho-N-acetylmuramoyl-(N-acetylglucosamine)- | ATP + NH3 + Undecaprenyl-diphospho-N-acetylmuramoyl--N-acetylglucosamine-L-ala-D-glu-meso-2-6-diaminopimeloyl-D-ala-D-ala => ADP + Phosphate + H+ + Undecaprenyl-diphospho-N-acetylmuramoyl-(N-acetylglucosamine)-L-alanyl-D-glutaminyl-meso-2,6-diaminopimeloyl-D-alanyl-D-alanine | cytosol | 6.3.1.2 | - | -
Gal-beta1->3GalNAc-beta1->4Gal-beta1->4Glc-beta1->1'Cer | H2O + GA1 => Galactose + GA2 | cytosol | 3.2.1.23 | - | -
beta-D-Galactosyl-1,4-beta-D-glucosylceramide | H2O + GA2 => N-Acetyl-D-chondrosamine + LacCer | cytosol | 3.2.1.52 | - | -
Acylneuraminyl hydrolase | H2O + GQ1 => Neu5Ac + GT1b | cytosol | 3.2.1.18 | - | -
rxn03467 | H2O + GT1b => Neu5Ac + GD1b | cytosol | 3.2.1.18 | - | -
rxn03548 | trans-3-Chloro-2-propene-1-ol => 2 H+ + 3-Chloroallyl aldehyde | cytosol | 1.1.1.1 | - | -
rxn03549 | cis-3-Chloro-2-propene-1-ol => 2 H+ + 3-Chloroallyl aldehyde | cytosol | 1.1.1.1 | - | -
trans-hexaprenyltranstransferase | Isopentenyldiphosphate + all-trans-Hexaprenyl diphosphate => PPi + all-trans-Heptaprenyl diphosphate | cytosol | 2.5.1.30 | - | -
(R)-2-Hydroxyacid:NADP+ oxidoreductase | NADP + (S)-3-Sulfolactate <=> NADPH + H+ + 3-Sulfopyruvate | cytosol | 1.1.1.272 | - | -
L-iditol:NAD+ 2-oxidoreductase | NADH + H+ + L-Sorbose => NAD + L-Iditol | cytosol | 1.1.1.14 | - | -
CoA:NADP+ oxidoreductase | NADPH + H+ + CoA-disulfide => NADP + 2 CoA | cytosol | 1.8.1.14 | - | -
di-trans,poly-cis-decaprenyl-diphosphate:isopentenyl-diphosphate | Isopentenyldiphosphate + all trans Decaprenyl diphosphate => PPi + Bactoprenyl diphosphate | cytosol | 2.5.1.31 | - | -
murein polymerizing transglycosylase 2 (three linked units) | Undecaprenyl-diphospho-N-acetylmuramoyl--N-acetylglucosamine-L-ala-D-glu-meso-2-6-diaminopimeloyl-D-ala-D-ala + two linked disacharide pentapeptide murein units (uncrosslinked, middle of chain) <=> Bactoprenyl diphosphate + three linked disacharide pentapeptide murein units (uncrosslinked, middle of chain) | cytosol | - | - | -
murein crosslinking transpeptidase 1A:(A2pm->D-ala) (periplasm) | three linked disacharide pentapeptide murein units (uncrosslinked, middle of chain) <=> 2 D-Alanine + three disacharide linked murein units (pentapeptide crosslinked tetrapeptide (A2pm->D-ala) tetrapeptide corsslinked tetrapeptide (A2pm->D-ala)) (middle of chain) | cytosol | - | - | -
murein D,D-carboxypeptidase (murein5px4p) (periplasm) | H2O + two disacharide linked murein units, pentapeptide crosslinked tetrapeptide (A2pm->D-ala) (middle of chain) <=> D-Alanine + two disacharide linked murein units, tetrapeptide corsslinked tetrapeptide (A2pm->D-ala) (middle of chain) | cytosol | 3.4.16.4 | - | -
murein D,D-carboxypeptidase (murein5px4px4p) (periplasm) | H2O + three disacharide linked murein units (pentapeptide crosslinked tetrapeptide (A2pm->D-ala) tetrapeptide corsslinked tetrapeptide (A2pm->D-ala)) (middle of chain) <=> D-Alanine + three disacharide linked murein units (tetrapeptide crosslinked tetrapeptide (A2pm->D-ala) & tetrapeptide corsslinked tetrapeptide (A2pm->D-ala)) (middle of chain) | cytosol | 3.4.16.4 | - | -
murein D,D-carboxypeptidase (murein5p5p) (periplasm) | H2O + two linked disacharide pentapeptide murein units (uncrosslinked, middle of chain) <=> D-Alanine + two linked disacharide pentapeptide and tetrapeptide murein units (uncrosslinked, middle of chain) | cytosol | 3.4.16.4 | - | -
murein D,D-carboxypeptidase (murein5p4p) (periplasm) | H2O + two linked disacharide pentapeptide and tetrapeptide murein units (uncrosslinked, middle of chain) <=> D-Alanine + two linked disacharide tetrapeptide murein units (uncrosslinked, middle of chain) | cytosol | 3.4.16.4 | - | -
murein D,D-carboxypeptidase (murein5p3p) (periplasm) | H2O + two linked disacharide pentapeptide and tripeptide murein units (uncrosslinked, middle of chain) <=> D-Alanine + two linked disacharide tetrapeptide and tripeptide murein units (uncrosslinked, middle of chain) | cytosol | 3.4.16.4 | - | -
murein L,D-carboxypeptidase (murein4p3p) (periplasm) | H2O + two linked disacharide tetrapeptide and tripeptide murein units (uncrosslinked, middle of chain) <=> D-Alanine + two linked disacharide tripeptide murein units (uncrosslinked, middle of chain) | cytosol | 3.4.17.13 | - | -
murein D,D-endopeptidase (murein5px4p) (periplasm) | H2O + two disacharide linked murein units, pentapeptide crosslinked tetrapeptide (A2pm->D-ala) (middle of chain) <=> two linked disacharide pentapeptide and tetrapeptide murein units (uncrosslinked, middle of chain) | cytosol | - | - | -